AGORA2 Escherichia coli FVEC1412: NAD metabolism
Organism: Escherichia coli FVEC1412
20 reactions and 25 genes.

1. L-aspartate oxidase, EC 1.4.3.16
   L-aspartate + Water + O2 -> Hydrogen peroxide + Ammonium + Oxaloacetate  (cytosol)
   Genes: ECGG_RS07840 or WP_001094406.1

2. L-aspartate oxidase, EC 1.4.3.16
   L-aspartate + Fumarate -> proton + Iminoaspartate + Succinate  (cytosol)

3. quinolinate synthase, EC 4.1.99.-
   Dihydroxyacetone phosphate + Iminoaspartate -> 2 Water + hydrogenphosphate + quinolinate(2-)  (cytosol)
   Genes: 656380.3.1356.peg

4. Nicotinate-Nucleotide Diphosphorylase (Carboxylating), EC 2.4.2.19
   2 proton + 5-Phospho-alpha-D-ribose 1-diphosphate + quinolinate(2-) -> Carbon dioxide + Nicotinate D-ribonucleotide + Diphosphate  (cytosol)
   Genes: 656380.3.287.peg

5. Nicotinate-Nucleotide Adenylyltransferase, EC 2.7.7.1, 2.7.7.18
   ATP + proton + Nicotinate D-ribonucleotide -> Deamino-NAD+ + Diphosphate  (cytosol)
   Genes: 656380.3.1251.peg

6. NAD synthase (nh3), EC 6.3.1.5, 6.3.5.1
   ATP + Deamino-NAD+ + Ammonium -> AMP + proton + Nicotinamide adenine dinucleotide + Diphosphate  (cytosol)
   Genes: 656380.3.3176.peg

7. NAD Synthase (Glutamine-Hydrolysing), EC 6.3.5.1
   ATP + Deamino-NAD+ + L-glutamine + Water -> AMP + L-glutamate + proton + Nicotinamide adenine dinucleotide + Diphosphate  (cytosol)
   Genes: WP_000970165.1

8. Nicotinate-nucleotide dimethylbenzimidazole phosphoribosyltransferase, EC 2.4.2.21
   5,6-Dimethylbenzimidazole + Nicotinate D-ribonucleotide -> N1-(5-Phospho-alpha-D-ribosyl)-5,6-dimethylbenzimidazole + proton + Nicotinate  (cytosol)
   Genes: WP_001193776.1 or ECGG_RS10590

9. NAPRTase, EC 2.4.2.11
   proton + Nicotinate + 5-Phospho-alpha-D-ribose 1-diphosphate -> Nicotinate D-ribonucleotide + Diphosphate  (cytosol)
   Genes: WP_001305916.1 or ECGG_RS16530

10. Nicotinate D-Ribonucleotide Phosphohydrolase, EC 3.1.3.-, 3.1.3.5
   Water + Nicotinate D-ribonucleotide -> Nicotinate D-ribonucleoside + hydrogenphosphate  (cytosol)
   Genes: ECGG_RS19170 or ECGG_RS00525

11. nucleotide phosphatase, EC 2.4.2.1
   proton + Nicotinate + alpha-D-Ribose 1-phosphate <-> Nicotinate D-ribonucleoside + hydrogenphosphate  (cytosol)
   Genes: ECGG_RS21845 or WP_000224877.1

12. L-aspartate oxidase, EC 1.4.3.16
   L-aspartate + O2 -> Hydrogen peroxide + proton + Iminoaspartate  (cytosol)
   Genes: 656380.3.2659.peg

13. NAD Kinase, EC 2.7.1.23
   ATP + Nicotinamide adenine dinucleotide -> ADP + proton + Nicotinamide adenine dinucleotide phosphate  (cytosol)
   Genes: ECGG_RS07640

14. NAD kinase (dTTP), EC 2.7.1.23
   dTTP + Nicotinamide adenine dinucleotide -> dTDP + proton + Nicotinamide adenine dinucleotide phosphate  (cytosol)
   Genes: ECGG_RS07640

15. NADP phosphatase, EC 3.1.3.-, 3.1.3.1, 3.1.3.2
   Water + Nicotinamide adenine dinucleotide phosphate -> Nicotinamide adenine dinucleotide + hydrogenphosphate  (cytosol)
   Genes: WP_001309561.1

16. nicotinamide-nucleotide adenylyltransferase, EC 2.7.7.1, 2.7.7.18
   ATP + proton + NMN -> Nicotinamide adenine dinucleotide + Diphosphate  (cytosol)
   Genes: ECGG_RS21815 or ECGG_RS18215

17. NMN phosphatase, EC 3.1.3.2
   ADP + proton + NMN -> ATP + N-Ribosylnicotinamide  (cytosol)
   Genes: ECGG_RS21815 or ECGG_RS21615

18. Purine-Nucleoside Phosphorylase, EC 2.4.2.-, 2.4.2.1
   hydrogenphosphate + N-Ribosylnicotinamide <-> proton + Nicotinamide + alpha-D-Ribose 1-phosphate  (cytosol)
   Genes: ECGG_RS21845 or WP_000224877.1

19. nicotinamidase, EC 3.5.1.19
   Water + Nicotinamide -> Nicotinate + Ammonium  (cytosol)
   Genes: ECGG_RS11640

20. NAD(P) transhydrogenase (B-specific), EC 1.6.1.1
   Nicotinamide adenine dinucleotide + Nicotinamide adenine dinucleotide phosphate - reduced <-> Nicotinamide adenine dinucleotide - reduced + Nicotinamide adenine dinucleotide phosphate  (cytosol)
   Genes: (ECGG_RS00420 or WP_001120810.1) or ECGG_RS0125290

Genes: ECGG_RS07840, WP_001094406.1, 656380.3.2659.peg, ECGG_RS07640, WP_001309561.1, 656380.3.3176.peg, WP_000970165.1, WP_001305916.1, ECGG_RS16530, ECGG_RS21815, ECGG_RS18215, ECGG_RS21615, ECGG_RS11640, 656380.3.1251.peg, WP_001193776.1, ECGG_RS10590, 656380.3.287.peg, ECGG_RS21845, WP_000224877.1, ECGG_RS19170, ECGG_RS00525, 656380.3.1356.peg, ECGG_RS00420, WP_001120810.1, ECGG_RS0125290